Glycolysis/gluconeogenesis in Bacillus cereus HuB4 4
Subsystem of AGORA2 Bacillus cereus HuB4 4, a genome-scale metabolic model of Bacillus cereus HuB4 4, version 2.01. It holds 36 reactions and 61 genes.

1. 6-phospho-beta-glucosidase (6PHBG), EC 3.2.1.86
   H2O + Salicin 6-phosphate => 2-(Hydroxymethyl)phenol + D-Glucose 6-phosphate  (cytosol)
   Genes: WP_000145760.1 or IGM_RS29090

2. alpha-D-Glucose 6-phosphate ketol-isomerase (G6PI), EC 5.3.1.9
   D-Glucose 6-phosphate <=> beta-D-glucose 6-phosphate  (cytosol)
   Genes: IGM_RS26640 or WP_000103654.1

3. beta-D-Glucose 6-phosphate ketol-isomerase (G6PI3), EC 5.3.1.9
   beta-D-glucose 6-phosphate <=> D-Fructose 6-phosphate  (cytosol)
   Genes: WP_000103654.1 or IGM_RS26640

4. Phosphofructokinase (PFK), EC 2.7.1.11
   ATP + D-Fructose 6-phosphate => ADP + D-Fructose 1,6-bisphosphate + H+  (cytosol)
   Genes: 1053211.3.5086_22.peg

5. Fructose-Bisphosphate Aldolase (FBA), EC 4.1.2.13
   D-Fructose 1,6-bisphosphate <=> Dihydroxyacetone phosphate + Glyceraldehyde 3-phosphate  (cytosol)
   Genes: 1053211.3.6014_5.peg

6. Triose-Phosphate Isomerase (TPI), EC 5.3.1.1
   Dihydroxyacetone phosphate <=> Glyceraldehyde 3-phosphate  (cytosol)
   Genes: 1053211.3.5795_45.peg

7. glyceraldehyde-3-phosphate dehydrogenase (NADP+) irreversible (D_GLY3PRi)
   Glyceraldehyde 3-phosphate + H2O + NADP+ => 3-Phospho-D-glycerate + 2 H+ + NADPH  (cytosol)
   Genes: IGM_RS04495

8. Phosphoglycerate Kinase (PGK), EC 2.7.2.3
   3-Phospho-D-glycerate + ATP <=> 3-Phospho-D-glyceroyl phosphate + ADP  (cytosol)
   Genes: 1053211.3.5796_30.peg

9. Diphosphoglyceromutase (DPGM), EC 5.4.2.4
   3-Phospho-D-glyceroyl phosphate <=> 2,3-bisphosphonato-D-glycerate(5-) + H+  (cytosol)
   Genes: IGM_RS23380

10. Glyceraldehyde-3-Phosphate Dehydrogenase (GAPD), EC 1.2.1.12, 1.2.1.59
   Glyceraldehyde 3-phosphate + NAD+ + phosphate <=> 3-Phospho-D-glyceroyl phosphate + H+ + NADH  (cytosol)
   Genes: 1053211.3.5797_11.peg

11. D-Glyceraldehyde-3-phosphate:NADP+ oxidoreductase(phosphorylating) (GAPD_NADP), EC 1.2.1.13, 1.2.1.59
   Glyceraldehyde 3-phosphate + NADP+ + phosphate <=> 3-Phospho-D-glyceroyl phosphate + H+ + NADPH  (cytosol)
   Genes: 1053211.3.5069_15.peg or 1053211.3.853_12.peg

12. Phosphoglycerate Mutase (PGM), EC 5.4.2.1, 5.4.2.11, 5.4.2.12
   D-Glycerate 2-phosphate <=> 3-Phospho-D-glycerate  (cytosol)
   Genes: 1053211.3.2817_33.peg or 1053211.3.5794_34.peg

13. Fructose-Bisphosphatase (FBP), EC 3.1.3.11
   D-Fructose 1,6-bisphosphate + H2O => D-Fructose 6-phosphate + phosphate  (cytosol)
   Genes: 1053211.3.5516_10.peg or 1053211.3.6012_10.peg

14. Glucose-6-Phosphate Isomerase (PGI), EC 5.3.1.9
   D-Glucose 6-phosphate <=> D-Fructose 6-phosphate  (cytosol)
   Genes: 1053211.3.5399_27.peg

15. Phosphoglucomutase (PGMT), EC 5.4.2.2, 5.4.2.5, 5.4.2.8
   D-Glucose 1-phosphate <=> D-Glucose 6-phosphate  (cytosol)
   Genes: WP_001104214.1

16. Salicin 6 phosphate glucohydrolase (6PHBG2), EC 3.2.1.86
   H2O + Salicin 6-phosphate => 2-(Hydroxymethyl)phenol + beta-D-glucose 6-phosphate  (cytosol)
   Genes: (IGM_RS29090 or WP_000145760.1) or (IGM_RS29090 or WP_000145760.1)

17. Arbutin 6-phosphate glucohydrolase (AB6PGH), EC 3.2.1.86
   Arbutin 6-phosphate + H2O => D-Glucose 6-phosphate + Hydroquinone  (cytosol)
   Genes: IGM_RS29090 or WP_000145760.1

18. Arbutin 6-phosphate glucohydrolase (AB6PGH2), EC 3.2.1.86
   Arbutin 6-phosphate + H2O => beta-D-glucose 6-phosphate + Hydroquinone  (cytosol)
   Genes: (WP_000145760.1 or IGM_RS29090) or (WP_000145760.1 or IGM_RS29090)

19. alcohol dehydrogenase (ethanol) (ALCD2x), EC 1.1.1.1, 1.1.1.71
   Ethanol + NAD+ <=> Acetaldehyde + H+ + NADH  (cytosol)
   Genes: (WP_016098580.1 or IGM_RS12910 or WP_001158664.1 or IGM_RS23895 or IGM_RS15015) or (IGM_RS23895 or IGM_RS15015 or WP_001158664.1 or WP_016098580.1 or IGM_RS12910)

20. Aldehyde Dehydrogenase (Acetaldehyde, NAD) (ALDD2x), EC 1.2.1.3, 1.2.1.5
   Acetaldehyde + H2O + NAD+ => Acetate + 2 H+ + NADH  (cytosol)
   Genes: IGM_RS19405 or IGM_RS06835 or WP_000028385.1 or WP_000716437.1

21. Acetyl Coenzyme A Synthetase (ACS), EC 6.2.1.1
   Acetate + ATP + CoA => Acetyl-CoA + AMP + Diphosphate  (cytosol)
   Genes: IGM_RS25380

22. pyruvate dehydrogenase (dihydrolipoamide) reversible (PDHbr), EC 2.3.1.12
   S-Acetyldihydrolipoamide + CoA <=> Acetyl-CoA + dihydrolipoamide  (cytosol)
   Genes: IGM_RS21910 or IGM_RS15615

23. pyruvate dehydrogenase (dihydrolipoamide dehydrogenase) (PDHc), EC 1.8.1.4
   dihydrolipoamide + NAD+ => H+ + lipoamide + NADH  (cytosol)
   Genes: IGM_RS22880 or IGM_RS21905 or IGM_RS15610

24. Thiamin diphosphate carboxylase (THMPPC)
   Acetaldehyde + Thiamine diphosphate <=> Hydroxy ethyl Thiamin diphosphate  (cytosol)
   Genes: IGM_RS13950 or IGM_RS13950

25. aldehyde dehydrogenase D glyceraldehyde NAD (ALDD8x)
   D-Glyceraldehyde + H2O + NAD+ => D-glycerate + 2 H+ + NADH  (cytosol)
   Genes: WP_000716437.1 or WP_000028385.1 or IGM_RS19405 or IGM_RS06835

26. 6-phospho-beta-glucosidase (BGLA1), EC 3.2.1.86
   6-Phospho-beta-D-glucosyl-(1,4)-D-glucose + H2O => D-Glucose 6-phosphate + D-glucose  (cytosol)
   Genes: (IGM_RS29090 or WP_000145760.1) or (IGM_RS29090 or WP_000145760.1)

27. Hexokinase (D-Glucose:ATP) (HEX1), EC 2.7.1.1, 2.7.1.2
   ATP + D-glucose => ADP + D-Glucose 6-phosphate + H+  (cytosol)
   Genes: WP_000391701.1 or IGM_RS23360

28. Enolase (ENO), EC 4.2.1.11
   D-Glycerate 2-phosphate <=> H2O + Phosphoenolpyruvate  (cytosol)
   Genes: 1053211.3.5793_3.peg

29. Pyruvate Kinase (PYK), EC 2.7.1.40
   ADP + H+ + Phosphoenolpyruvate => ATP + Pyruvate  (cytosol)
   Genes: 1053211.3.3714_36.peg or 1053211.3.5085_36.peg

30. L-Lactate Dehydrogenase (LDH_L), EC 1.1.1.27
   L-lactate + NAD+ <=> H+ + NADH + Pyruvate  (cytosol)
   Genes: (IGM_RS11070 or WP_002064875.1 or WP_033669562.1 or IGM_RS27650 or IGM_RS26495 or WP_000715339.1) or (WP_000715339.1 or IGM_RS26495 or IGM_RS27650 or IGM_RS11070 or WP_033669562.1 or WP_002064875.1)

31. phosphoenolpyruvate synthase (PPS), EC 2.7.9.2
   ATP + H2O + Pyruvate => AMP + 2 H+ + Phosphoenolpyruvate + phosphate  (cytosol)
   Genes: IGM_RS17205 or WP_000094222.1

32. fructose-1-phosphate kinase (FRUK), EC 2.7.1.56
   ATP + D-Fructose 1-phosphate => ADP + D-Fructose 1,6-bisphosphate + H+  (cytosol)
   Genes: (WP_000640856.1 or IGM_RS20190) and unknown gene

33. glucose-1-phosphate adenylyltransferase (GLGC), EC 2.7.7.27
   ATP + D-Glucose 1-phosphate + H+ => ADP alpha-D-glucoside(2-) + Diphosphate  (cytosol)
   Genes: (WP_016099074.1 or WP_000057605.1 or IGM_RS26480) and IGM_RS26475

34. ATPD-glucose 6-phosphotransferase (HEXb), EC 2.7.1.1
   ATP + beta D-glucose => ADP + beta-D-glucose 6-phosphate + H+  (cytosol)
   Genes: WP_000391701.1 or IGM_RS23360

35. 3-Phospho-D-erythronate hydro-lyase (PEHL)
   3-Phospho-D-erythronate <=> H2O + Phosphoenol-4-deoxy-3-tetrulosonate  (cytosol)
   Genes: IGM_RS26400 or WP_016099069.1

36. Phosphofructokinase (PFK_2), EC 2.7.1.11
   ATP + D-Tagatose 6-phosphate => ADP + H+ + D-Tagatose 1,6-biphosphate  (cytosol)
   Genes: (unknown gene and (WP_000640856.1 or IGM_RS20190)) or IGM_RS24985 or (WP_000148217.1 or IGM_RS30685 or IGM_RS30680) or WP_016099362.1